EMBL GEMs Lactobacillus apis Hma11: Citric Acid Cycle
Organism: Lactobacillus apis Hma11
4 reactions and 2 genes.
The model file names no subsystems; reactions are grouped by the subsystem or pathway that their identifiers have in BiGG, VMH, KEGG or MetaCyc, so a group may be only a fragment of its pathway.

1. Fumarase (FUM), EC 4.2.1.2
   Fumarate + H2O <-> L-Malate  (cytosol)
   Genes: WP_046306976.1

2. Malate dehydrogenase (MDH), EC 1.1.1.37
   L-Malate + NAD+ <-> H+ + NADH + Oxaloacetate  (cytosol)
   Genes: WP_046306005.1

3. Ferredoxin oxidoreductase (OOR2)
   2-Oxoglutarate + CoA + Ferredoxin (oxidized form 4:2) -> CO2 + H+ + Succinyl-CoA + Ferredoxin (reduced form 4:2)  (cytosol)

4. 2 oxoglutarate decarboxylase (OXGDC), EC 4.1.1.71
   2-Oxoglutarate + H+ -> CO2 + Succinic semialdehyde  (cytosol)